Leptolyngbya_sp.O-77 (paromita98/RECONSTRUCTION-OF-GENOME-SCALE-METABOLIC-MODEL): 4,5-dichlorocatechol degradation
Organism: an organism or community that the file does not name
13 reactions and 5 genes.

- H2O + 4-Carboxymethylenebut-2-en-4-olide -> H+ + Maleylacetate in the cytosol. 4-Carboxymethylenebut-2-en-4-olide lactonohydrolase (EC 3.1.1.45), encoded by NZ_AP017367_1_1673935_1673219.
- H+ + NADH + Maleylacetate -> NAD + 3-Oxoadipate in the cytosol. 3-oxoadipate:NAD+ oxidoreductase (EC 1.3.1.32), encoded by NZ_AP017367_1_1610147_1608759 or NZ_AP017367_1_3377045_3378466 or NZ_AP017367_1_3406301_3404772 or NZ_AP017367_1_834829_833447.
- H+ + NADPH + Maleylacetate -> NADP + 3-Oxoadipate in the cytosol. 3-oxoadipate:NADP+ oxidoreductase (EC 1.3.1.32), encoded by NZ_AP017367_1_1610147_1608759 or NZ_AP017367_1_3377045_3378466 or NZ_AP017367_1_3406301_3404772 or NZ_AP017367_1_834829_833447.
- H2O + 5-Fluoromuconolactone <-> 2 H+ + Maleylacetate + F- in the cytosol. 5-fluoromuconolactone lactonohydrolase (EC 3.1.1.45), encoded by NZ_AP017367_1_1673935_1673219.
- H2O + 4-Fluoromuconolactone <-> 2 H+ + Maleylacetate + F- in the cytosol. 4-fluoromuconolactone lactonohydrolase (EC 3.1.1.45), encoded by NZ_AP017367_1_1673935_1673219.
- H2O + Protoanemonin -> H+ + cis-Acetylacrylate in the cytosol. Protoanemonin lactonohydrolase (EC 3.1.1.45), encoded by NZ_AP017367_1_1673935_1673219.
- H2O + cis-2-Chlorodienelactone -> H+ + 2-Chloromaleylacetate in the cytosol. rxn03801 (EC 3.1.1.45), encoded by NZ_AP017367_1_1673935_1673219.
- H2O + 2,5-Dichloro-carboxymethylenebut-2-en-4-olide -> H+ + 2,5-Dichloro-4-oxohex-2-enedioate in the cytosol. 4-carboxymethylenebut-2-en-4-olide lactonohydrolase (EC 3.1.1.45), encoded by NZ_AP017367_1_1673935_1673219.
- H2O + trans-4-Carboxymethylenebut-2-en-4-olide -> H+ + Maleylacetate in the cytosol. 4-carboxymethylenebut-2-en-4-olide lactonohydrolase (EC 3.1.1.45), encoded by NZ_AP017367_1_1673935_1673219.
- H2O + 2,3,5-Trichlorodienelactone -> H+ + 2,3,5-Trichloromaleylacetate in the cytosol. 2,3,5-trichlorodienelactone lactonohydrolase (EC 3.1.1.45), encoded by NZ_AP017367_1_1673935_1673219.
- H2O + 3-Chloro-2-methyldienelactone -> H+ + 3-Chloro-2-methylmaleylacetate in the cytosol. dienelactone hydrolase (EC 3.1.1.45), encoded by NZ_AP017367_1_1673935_1673219.
- H2O + 2-Chloro-5-methyl-cis-dienelactone -> H+ + 2-Chloro-5-methylmaleylacetate in the cytosol. dienelactone hydrolase (EC 3.1.1.45), encoded by NZ_AP017367_1_1673935_1673219.
- H+ + NADH + 5-Methylmaleylacetate -> NAD + 2-Methyl-3-oxoadipate in the cytosol. maleylacetate reductase (EC 1.3.1.32), encoded by NZ_AP017367_1_1610147_1608759 or NZ_AP017367_1_3377045_3378466 or NZ_AP017367_1_3406301_3404772 or NZ_AP017367_1_834829_833447.

Genes: NZ_AP017367_1_1610147_1608759, NZ_AP017367_1_3377045_3378466, NZ_AP017367_1_3406301_3404772, NZ_AP017367_1_834829_833447, NZ_AP017367_1_1673935_1673219